Aminobenzoate degradation in Bacillus thermoamylovorans
Subsystem of AGORA 1.03 Bacillus thermoamylovorans, a genome-scale metabolic model of Bacillus thermoamylovorans. It holds 3 reactions and 3 genes.

reaction | equation | compartment | EC | gene rule | PMID
4 hydroxybenzoate carboxy lyase phenol forming | 4-hydroxybenzoate + H+ <=> CO2 + Phenol | cytosol | - | g.239847.CDS.2524 | -
4-Nitrophenyl phosphate phosphohydrolase | 4-nitrophenyl phosphate(2-) + H2O => H+ + phosphate + 4-Hydroxynitrobenzene, p-Nitrophenol | cytosol | - | g.239847.CDS.230 | -
Acylamide aminohydrolase | Benzamide + H2O => benzoate + Ammonium | cytosol | - | g.239847.CDS.3443 | -